3D05 (sirno/niche_expansion_data): Phenylalanine metabolism
Organism: an organism or community that the file does not name
3 reactions and 3 genes.
The model file names no subsystems; reactions are grouped by the subsystem or pathway that their identifiers have in BiGG, VMH, KEGG or MetaCyc, so a group may be only a fragment of its pathway.

1. Phenylacetyl-CoA oxygenase/reductase (PHACOAOR)
   H2 + O2 + Phenylacetyl-CoA -> 1,2-Dihydroxy-1,2-dihydrophenylacetyl-CoA  (cytosol)
   Genes: SEED_fig_53246_47_peg_577 and SEED_fig_53246_47_peg_578

2. L-Phenylalanine carboxy-lyase (PHYCBOXL), EC 4.1.1.53
   H+ + L-Phenylalanine -> CO2 + Phenethylamine  (cytosol)
   Genes: SEED_fig_53246_47_peg_1112

3. Phenethylamine oxidase (PEAMNO), EC 1.4.3.6
   H2O + O2 + Phenethylamine -> Hydrogen peroxide + Ammonium + Phenylacetaldehyde  (cytosol)